Amino sugar and nucleotide sugar metabolism - Rhodococcus sp. PBTS 1
KEGG pathway rhu00520
Organism: Rhodococcus sp. PBTS 1 (Prokaryotes > Bacteria > Actinomycetota > Rhodococcus)
Derived from the reference map by orthology, which does not show that the pathway is active here.
Class: Metabolism > Glycan biosynthesis and metabolism

## UDP-MurNAc biosynthesis, Fru-6P => UDP-MurNAc (module M00995, complete in this genome)
Step 1: D-Fructose 6-phosphate => D-Glucosamine 6-phosphate. L-Glutamine + D-Fructose 6-phosphate <=> L-Glutamate + D-Glucosamine 6-phosphate (R00768, EC 2.6.1.16). Catalysed by glutamine---fructose-6-phosphate transaminase (isomerizing): glmS (A3Q40_02239).
Step 2: D-Glucosamine 6-phosphate <=> alpha-D-Glucosamine 1-phosphate. alpha-D-Glucosamine 1-phosphate <=> D-Glucosamine 6-phosphate (R02060, EC 5.4.2.10). Catalysed by phosphoglucosamine mutase: glmM (A3Q40_02245).
Step 3: alpha-D-Glucosamine 1-phosphate => N-Acetyl-alpha-D-glucosamine 1-phosphate. Acetyl-CoA + alpha-D-Glucosamine 1-phosphate <=> CoA + N-Acetyl-alpha-D-glucosamine 1-phosphate (R05332, EC 2.3.1.157). Catalysed by bifunctional UDP-N-acetylglucosamine pyrophosphorylase / glucosamine-1-phosphate N-acetyltransferase: glmU (A3Q40_02529).
Step 4: N-Acetyl-alpha-D-glucosamine 1-phosphate => UDP-N-acetyl-alpha-D-glucosamine. UTP + N-Acetyl-alpha-D-glucosamine 1-phosphate <=> Diphosphate + UDP-N-acetyl-alpha-D-glucosamine (R00416, EC 2.7.7.23). Catalysed by bifunctional UDP-N-acetylglucosamine pyrophosphorylase / glucosamine-1-phosphate N-acetyltransferase: glmU.
Step 5: UDP-N-acetyl-alpha-D-glucosamine => UDP-N-acetyl-3-(1-carboxyvinyl)-D-glucosamine. Phosphoenolpyruvate + UDP-N-acetyl-alpha-D-glucosamine <=> UDP-N-acetyl-3-(1-carboxyvinyl)-D-glucosamine + Orthophosphate (R00660, EC 2.5.1.7). Catalysed by UDP-N-acetylglucosamine 1-carboxyvinyltransferase: murA (A3Q40_00821).
Step 6: UDP-N-acetyl-3-(1-carboxyvinyl)-D-glucosamine => UDP-N-acetylmuramate. UDP-N-acetylmuramate + NAD+ <=> UDP-N-acetyl-3-(1-carboxyvinyl)-D-glucosamine + NADH + H+ (R03191, EC 1.3.1.98). Catalysed by UDP-N-acetylmuramate dehydrogenase: murB (A3Q40_00232). Alternatively: UDP-N-acetylmuramate + NADP+ <=> UDP-N-acetyl-3-(1-carboxyvinyl)-D-glucosamine + NADPH + H+ (R03192, EC 1.3.1.98). Catalysed by UDP-N-acetylmuramate dehydrogenase: murB.

## UDP-Glc biosynthesis, Glc => UDP-Glc (module M00549, complete in this genome)
Step 1: alpha-D-Glucose => alpha-D-Glucose 6-phosphate. ATP + alpha-D-Glucose <=> ADP + alpha-D-Glucose 6-phosphate (R01786, EC 2.7.1.2). Catalysed by glucokinase: mak (A3Q40_00044), glkA (A3Q40_01188). Alternatively: Polyphosphate + alpha-D-Glucose <=> Polyphosphate + alpha-D-Glucose 6-phosphate (R02189, EC 2.7.1.63). Catalysed by polyphosphate glucokinase: ppgK (A3Q40_01513).
Step 2: alpha-D-Glucose 6-phosphate <=> D-Glucose 1-phosphate. D-Glucose 1-phosphate <=> alpha-D-Glucose 6-phosphate (R00959, EC 5.4.2.2). Catalysed by phosphoglucomutase: pgm (A3Q40_01250).
Step 3: D-Glucose 1-phosphate <=> UDP-glucose. UTP + D-Glucose 1-phosphate <=> Diphosphate + UDP-glucose (R00289, EC 2.7.7.9). Catalysed by UTP--glucose-1-phosphate uridylyltransferase: gtaB (A3Q40_02580).

## GDP-Man biosynthesis, Fru-6P => GDP-Man (module M01000, complete in this genome)
Step 1: D-Fructose 6-phosphate <=> D-Mannose 6-phosphate. D-Mannose 6-phosphate <=> D-Fructose 6-phosphate (R00772, EC 5.3.1.8). Catalysed by mannose-6-phosphate isomerase: manA (A3Q40_02028).
Step 2: D-Mannose 6-phosphate <=> D-Mannose 1-phosphate (R01818, EC 5.4.2.8). Catalysed by phosphomannomutase: A3Q40_02086, algC (A3Q40_02030).
Step 3: D-Mannose 1-phosphate <=> GDP-mannose. GTP + D-Mannose 1-phosphate <=> Diphosphate + GDP-mannose (R00885, EC 2.7.7.13). Catalysed by mannose-1-phosphate guanylyltransferase: hddC (A3Q40_02037).

## UDP-Galf biosynthesis, UDP-Glc => UDP-Galf (module M01004, complete in this genome)
Step 1: UDP-glucose <=> UDP-alpha-D-galactose (R00291, EC 5.1.3.2). Catalysed by UDP-glucose 4-epimerase: galE_2 (A3Q40_00254), galE_3 (A3Q40_01499), gnu (A3Q40_00335).
Step 2: UDP-alpha-D-galactose <=> UDP-alpha-D-galactofuranose (R00505, EC 5.4.99.9). Catalysed by UDP-galactopyranose mutase: glf (A3Q40_03649).

## Further reactions
  UDP-glucose => UDP-glucuronate. UDP-glucose + H2O + 2 NAD+ <=> UDP-glucuronate + 2 NADH + 2 H+ (R00286, EC 1.1.1.22). Catalysed by UDPglucose 6-dehydrogenase: tuaD (A3Q40_02844).
  D-Glucosamine 6-phosphate => D-Fructose 6-phosphate. D-Glucosamine 6-phosphate + H2O <=> D-Fructose 6-phosphate + Ammonia (R00765, EC 3.5.99.6). Catalysed by glucosamine-6-phosphate deaminase: nagB (A3Q40_00784).
  N-Acetyl-D-glucosamine 6-phosphate => D-Glucosamine 6-phosphate. N-Acetyl-D-glucosamine 6-phosphate + H2O <=> D-Glucosamine 6-phosphate + Acetate (R02059, EC 3.5.1.25). Catalysed by N-acetylglucosamine-6-phosphate deacetylase: nagA (A3Q40_00783).
  N-Acetyl-D-glucosamine => N-Acetyl-D-glucosamine 6-phosphate. Protein N(pi)-phospho-L-histidine + N-Acetyl-D-glucosamine <=> Protein histidine + N-Acetyl-D-glucosamine 6-phosphate (R05199, EC 2.7.1.193). Catalysed by sugar PTS system EIIA component: crr (A3Q40_00780); N-acetylglucosamine PTS system EIICBA or EIICB component: ptsG (A3Q40_00782).
  Chitobiose => N-Acetyl-D-glucosamine. Chitobiose + H2O <=> 2 N-Acetyl-D-glucosamine (R00022, EC 3.2.1.52). Catalysed by beta-N-acetylhexosaminidase: A3Q40_00057.
  N-Acetylmuramate => N-Acetylmuramic acid 6-phosphate. N-Acetylmuramate + Protein N(pi)-phospho-L-histidine <=> N-Acetylmuramic acid 6-phosphate + Protein histidine (R08559, EC 2.7.1.192). Catalysed by sugar PTS system EIIA component: crr.
  alpha-D-Glucose 6-phosphate <=> beta-D-Fructose 6-phosphate (R02740, EC 5.3.1.9). Catalysed by glucose-6-phosphate isomerase: pgi (A3Q40_02639).
  alpha-D-Glucose 6-phosphate <=> D-Fructose 6-phosphate (R13199, EC 5.3.1.9). Catalysed by glucose-6-phosphate isomerase: pgi.
  D-Glucose 1-phosphate <=> ADP-glucose. ATP + D-Glucose 1-phosphate <=> Diphosphate + ADP-glucose (R00948, EC 2.7.7.27). Catalysed by glucose-1-phosphate adenylyltransferase: glgC (A3Q40_02305).
  D-Glucose 1-phosphate <=> CDP-glucose. CTP + D-Glucose 1-phosphate <=> Diphosphate + CDP-glucose (R00956, EC 2.7.7.33). Catalysed by glucose-1-phosphate cytidylyltransferase: rfbF (A3Q40_00156).
  UDP-L-arabinose <=> UDP-L-arabinofuranose (R09009, EC 5.4.99.9). Catalysed by UDP-galactopyranose mutase: glf.
  D-Fructose => D-Fructose 6-phosphate. ATP + D-Fructose <=> ADP + D-Fructose 6-phosphate (R00760, EC 2.7.1.4). Catalysed by fructokinase: kdgK_2 (A3Q40_02725).
  D-Glucose => alpha-D-Glucose 6-phosphate. Protein N(pi)-phospho-L-histidine + D-Glucose <=> Protein histidine + alpha-D-Glucose 6-phosphate (R02738, EC 2.7.1.199). Catalysed by sugar PTS system EIIA component: crr.

## Other genes on the map
  gmd_1 (A3Q40_03123): GDP-mannose 4,6-dehydratase [K01711; EC 4.2.1.47]
  gmd_2 (A3Q40_03126): GDP-mannose 4,6-dehydratase [K01711; EC 4.2.1.47]

## Modules complete in this genome
  UDP-Glc biosynthesis, Glc => UDP-Glc (M00549)
  UDP-GlcNAc biosynthesis, prokaryotes, Fru-6P => UDP-GlcNAc (M00909)
  UDP-MurNAc biosynthesis, Fru-6P => UDP-MurNAc (M00995)
  UDP-Galf biosynthesis, UDP-Glc => UDP-Galf (M01004)
  GDP-Man biosynthesis, Fru-6P => GDP-Man (M01000)
